Cardiolipin Biosynthesis CL(18:0/22:6(4Z,7Z,10Z,13Z,16Z,19Z)/20:2(11Z,14Z)/18:1(9Z)) (SMP0651596)

Organism: Rattus norvegicus
Category: Metabolite Pathway / Metabolic
Propagated by homology from SMP02

Summary
Cardiolipin (CL) is an important component of the inner mitochondrial membrane where it constitutes about 20% of the total lipid composition. It is essential for the optimal function of numerous enzymes that are involved in mitochondrial energy metabolism (Wikipedia). Cardiolipin biosynthesis occurs mainly in the mitochondria, but there also exists an alternative synthesis route for CDP-diacylglycerol that takes place in the endoplasmic reticulum. This second route may supplement this pathway. All membrane-localized enzymes are coloured dark green in the image. First, dihydroxyacetone phosphate (or glycerone phosphate) from glycolysis is used by the cytosolic enzyme glycerol-3-phosphate dehydrogenase [NAD(+)] to synthesize sn-glycerol 3-phosphate. Second, the mitochondrial outer membrane enzyme glycerol-3-phosphate acyltransferase esterifies an acyl-group to the sn-1 position of sn-glycerol 3-phosphate to form 1-acyl-sn-glycerol 3-phosphate (lysophosphatidic acid or LPA). Third, the enzyme 1-acyl-sn-glycerol-3-phosphate acyltransferase converts LPA into phosphatidic acid (PA or 1,2-diacyl-sn-glycerol 3-phosphate) by esterifying an acyl-group to the sn-2 position of the glycerol backbone. PA is then transferred to the inner mitochondrial membrane to continue cardiolipin synthesis. Fourth, magnesium-dependent phosphatidate cytidylyltransferase catalyzes the conversion of PA into CDP-diacylglycerol. Fifth, CDP-diacylglycerol--glycerol-3-phosphate 3-phosphatidyltransferase synthesizes phosphatidylglycerophosphate (PGP). Sixth, phosphatidylglycerophosphatase and protein-tyrosine phosphatase dephosphorylates PGP to form phosphatidylglycerol (PG). Last, cardiolipin synthase catalyzes the synthesis of cardiolipin by transferring a phosphatidyl group from a second CDP-diacylglycerol to PG. It requires a divalent metal cation cofactor.

References
PMID 15057822, PMID 22673903, PMID 15489334, PMID 15632090